allantoin degradation to ureidoglycolate II (ammonia producing) in an organism or community that the file does not name
Subsystem of C_beijerinckii_13821 (DriesClose/Validation-PaRMMoSaHN), a genome-scale metabolic model of an organism or community that the file does not name. It holds 5 reactions and 3 genes.

reaction | equation | compartment | EC | gene rule | PMID
Allantoin amidohydrolase | H2O + Allantoin => Allantoate | cytosol | 3.5.2.5 | EGBHEG_00985 or EGBHEG_01130 | -
allantoate amidinohydrolase (decarboxylating) | H2O + 2 H+ + Allantoate => CO2 + NH3 + Ureidoglycine | cytosol | 3.5.3.9 | EGBHEG_00995 | -
allantoate amidohydrolase | 2 H2O + 2 H+ + Allantoate => CO2 + 2 NH3 + Ureidoglycolate | cytosol | 3.5.3.9 | EGBHEG_00995 | -
Allantoin amidohydrolase | H2O + (R)-Allantoin => Allantoate | cytosol | 3.5.2.5 | EGBHEG_00985 or EGBHEG_01130 | -
(S)(+)-Allantoin amidohydrolase | H2O + (S)-(+)-allantoin => Allantoate | cytosol | 3.5.2.5 | EGBHEG_00985 or EGBHEG_01130 | -

Genes: EGBHEG_00995, EGBHEG_00985, EGBHEG_01130